Inositol phosphate metabolism in Pseudomonas alcaliphila 34
Subsystem of AGORA 1.03 Pseudomonas alcaliphila 34, a genome-scale metabolic model of Pseudomonas alcaliphila 34. It holds 3 reactions and 1 gene.

reaction | equation | compartment | EC | gene rule | PMID
Myo-Inositol 1-Phosphatase | H2O + 1D-myo-inositol 1-phosphate(2-) -> myo-inositol + phosphate | cytosol | 3.1.3.25 | g.25866.CDS.684 | -
Myo-Inositol 3-Phosphatase | H2O + 1D-myo-inositol 3-phosphate(2-) -> myo-inositol + phosphate | cytosol | 3.1.3.25 | g.25866.CDS.684 | -
Myo-Inositol 4-Phosphatase | H2O + 1D-myo-inositol 4-phosphate(2-) -> myo-inositol + phosphate | cytosol | 3.1.3.25 | g.25866.CDS.684 | -